Organism: Bos taurus
Category: Metabolic
Propagated by homology from PW024330

Summary
A triglyceride (TG, triacylglycerol, TAG, or triacylglyceride) is an ester derived from glycerol and three fatty acids. Triglycerides are the main constituents of body fat in humans and other animals, as well as vegetable fat. They are also present in the blood to enable the bidirectional transference of adipose fat and blood glucose from the liver, and are a major component of human skin oils. (Wikipedia) De novo biosynthesis of triglycerides is also known as the phosphatidic acid pathway, and it is mainly associated with the liver and adipose tissue. All membrane-localized enzymes are coloured dark green in the image. First, dihydroxyacetone phosphate (or glycerone phosphate) from glycolysis is used by the cytosolic enzyme glycerol-3-phosphate dehydrogenase [NAD(+)] to synthesize sn-glycerol 3-phosphate. Second, the mitochondrial outer membrane enzyme glycerol-3-phosphate acyltransferase esterifies an acyl-group to the sn-1 position of sn-glycerol 3-phosphate to form 1-acyl-sn-glycerol 3-phosphate (lysophosphatidic acid or LPA). The next three steps are localized to the endoplasmic reticulum membrane. The enzyme 1-acyl-sn-glycerol-3-phosphate acyltransferase converts LPA into phosphatidic acid (1,2-diacyl-sn-glycerol 3-phosphate) by esterifying an acyl-group to the sn-2 position of the glycerol backbone. Next, magnesium-dependent phosphatidate phosphatase catalyzes the conversion of phosphatidic acid into diacylglycerol. Last, the enzyme diacylglycerol O-acyltransferase synthesizes triacylglycerol from diacylglycerol and a fatty acyl-CoA.

Proteins
Glycerol-3-phosphate dehydrogenase [NAD(+)], cytoplasmic (GPD1, Q5EA88)

Metabolites
Coenzyme A; DG(22:1(13Z)/20:0/0:0); Dihydroxyacetone phosphate; Eicosanoyl-CoA; Erucoyl-CoA; Glycerol 3-phosphate; Hydrogen Ion; LysoPA(22:1(13Z)/0:0); NAD; NADH; PA(22:1(13Z)/20:0); Phosphate; TG(22:1(13Z)/20:0/22:1(13Z)); Water

Reactions among these elements
1. Dihydroxyacetone phosphate + NADH => Glycerol 3-phosphate + NAD; catalysed by Glycerol-3-phosphate dehydrogenase [NAD(+)], cytoplasmic (GPD1)
2. Erucoyl-CoA + Glycerol 3-phosphate => Coenzyme A + LysoPA(22:1(13Z)/0:0); catalysed by Glycerol-3-phosphate acyltransferase (GNPAT)
3. LysoPA(22:1(13Z)/0:0) + Eicosanoyl-CoA => Coenzyme A + PA(22:1(13Z)/20:0); catalysed by 1-Acyl-sn-glycerol-3-phosphate acyltransferase
4. PA(22:1(13Z)/20:0) + Water => DG(22:1(13Z)/20:0/0:0) + Phosphate; catalysed by Phosphatidate phosphatase
5. DG(22:1(13Z)/20:0/0:0) + Erucoyl-CoA => TG(22:1(13Z)/20:0/22:1(13Z)) + Coenzyme A; catalysed by Diacylglycerol O-acyltransferase

Pathway: De Novo Triacylglycerol Biosynthesis TG(22:1(13Z)/20:0/22:1(13Z)) (PW157655)